1118059.3 (emmamglass/ProbioticsAndWomensHealth): Pyruvate metabolism
Organism: Kallipyga massiliensis ph2
6 reactions and 12 genes.
The model file names no subsystems; reactions are grouped by the subsystem or pathway that their identifiers have in BiGG, VMH, KEGG or MetaCyc, so a group may be only a fragment of its pathway.
Identifiers like cmiu:B1H56_04040 are KEGG genes, often of other species, which seem to stand in for this genome's matching genes.

1. Glyoxalase Ii (rxn33079_c), EC 3.1.2.6
   (R)-S-Lactoylglutathione + H2O <-> D-Lactate + GSH + H+  (cytosol)
   Genes: cmiu:B1H56_04040 or crs:FQB35_10115 or rgn:RGna_05895 or euu:ADJ67_04515 or lim:L103DPR2_01541

2. Lactate Racemase (rxn01057_c), EC 5.1.2.1
   L-Lactate <-> D-Lactate  (cytosol)
   Genes: blau:DQQ01_12000

3. Oxaloacetate Carboxy-Lyase (Pyruvate-Forming) (rxn00162_c), EC 1.1.1.38, 1.1.1.40, 4.1.1.112
   Oxaloacetate + H+ -> CO2 + Pyruvate  (cytosol)
   Genes: oai:OLEAN_C28140 or asan:AWM72_00855

4. Ppdk (rxn20655_c), EC 2.7.9.1
   Pyruvate + ATP + Phosphate -> PPi + AMP + Phosphoenolpyruvate + 2 H+  (cytosol)
   Genes: apr:Apre_1243

5. NTP:pyruvate O2-phosphotransferase (rxn01667_c), EC 2.7.1.40
   NTP + Pyruvate <-> NDP + Phosphoenolpyruvate + H+  (cytosol)
   Genes: spoa:EQM13_04745 or fpa:FPR_25720

6. 'malic' enzyme (rxn37872_c), EC 1.1.1.38, 1.1.1.39
   NAD + L-Malate <-> NADH + CO2 + Pyruvate  (cytosol)
   Genes: clo:HMPREF0868_0752

Genes: apr:Apre_1243, cmiu:B1H56_04040, crs:FQB35_10115, rgn:RGna_05895, euu:ADJ67_04515, lim:L103DPR2_01541, blau:DQQ01_12000, spoa:EQM13_04745, fpa:FPR_25720, oai:OLEAN_C28140, asan:AWM72_00855, clo:HMPREF0868_0752